One subsystem of AGORA2 Escherichia coli M863, a genome-scale metabolic model of Escherichia coli M863, version 2.01: 6 reactions and 8 genes.

- L-Carnitinyl-CoA ⇌ crotonobetainyl-CoA + H2O in the cytosol. Carnityl-CoA dehydratse (EC 4.2.1.149), encoded by WP_001353468.1 or ERJG_RS05340. MetaNetX MNXR20191.
- 2,3-Dihydroxybenzoate + ATP + H+ → (2,3-Dihydroxybenzoyl)adenylate + Diphosphate in the cytosol. 2,3-dihydroxybenzoate adenylate synthase (EC 2.7.7.58), encoded by ERJG_RS18390. MetaNetX MNXR1543.
- L-Arginyl-Protein + H2O + H+ ⇌ Ammonium + Protein L-citrulline in the cytosol. Protein arginine iminohydrolase, encoded by ERJG_RS06530.
- NADP+ + Protein dithiol ⇌ H+ + NADPH + Protein disulfide in the cytosol. NADPH protein-disulfide oxidoreductase, encoded by ERJG_RS09185. MetaNetX MNXR7442.
- ATP + Dephospho-CoA + H+ ⇌ Adenine + 2-(5-triphosphoribosyl)-3-dephospho-CoA in the cytosol. triphosphoribosyl-dephospho-CoA synthase, encoded by ERJG_RS19120 or WP_001295473.1.
- H2O + Peptide-L-methionine + Oxidized thioredoxin ⇌ Peptide-L-methionine (R)-S-oxide + Reduced thioredoxin in the cytosol. Peptide-methionine thioredoxin-disulfide S-oxidoreductase, encoded by ERJG_RS22815. MetaNetX MNXR85179.

Subsystem: Others